One subsystem of Generated by homology with MetaCyc database (JunGeng/Microbiota-D3), a genome-scale metabolic model of Lactobacillus gasseri ATCC 33323 = JCM 1131: 3 reactions and 2 genes.

1. nicotinate mononucleotide adenylyltransferase;nicotinate-mononucleotide adenylyltransferase;nicotinamide mononucleotide adenylyltransferase;nicotinate nucleotide adenylyltransferase, EC 2.7.7.18
   ATP + beta-nicotinate D-ribonucleotide + H+ → nicotinate adenine dinucleotide + diphosphate  (system)
   Genes: LGAS_RS06895 [WP_003646921.1]
   Rhea 22861; KEGG R03005

2. NAD+ synthetase, NH3-dependent, EC 6.3.1.5
   ammonium + ATP + nicotinate adenine dinucleotide → AMP + NAD+ + diphosphate + H+  (system)
   Genes: nadE [WP_003652856.1]
   Rhea 21189; KEGG R00189

3. glutamine-dependent NAD(+) synthetase;glutamine-dependent NAD synthase;NAD synthetase (glutamine dependent);NAD+ synthetase, glutamine dependent, EC 6.3.5.1
   ATP + nicotinate adenine dinucleotide + L-glutamine + H2O → AMP + L-glutamate + NAD+ + diphosphate + H+  (system)
   Genes: nadE [WP_003652856.1]
   Rhea 24385; KEGG R00257

Genes: LGAS_RS06895, nadE

Subsystem: NAD de novo biosynthesis I (from aspartate)